Sulfur metabolism in Paenibacillus senegalensis JC66
Subsystem of 1033743.3 (emmamglass/ProbioticsAndWomensHealth), a genome-scale metabolic model of Paenibacillus senegalensis JC66. It holds 7 reactions and 13 genes.
The model file names no subsystems; reactions are grouped by the subsystem or pathway that their identifiers have in BiGG, VMH, KEGG or MetaCyc, so a group may be only a fragment of its pathway.
The model names genes by KEGG entries, such as ppsc:EHS13_15995. These are probably homologs, not this organism's own genes.

- H2O + 3-phosphoadenylylsulfate => Phosphate + APS in the cytosol. 3'-Phospho-5'-Adenylyl Sulfate 3'-Phosphohydrolase (EC 3.1.3.7), encoded by ppsc:EHS13_15995 or cthm:CFE_1540 or rca:Rcas_1129.
- Alkanesulfonate + FMNH2 + O2 <=> FMN + RCHO + H2O + Sulfite in the cytosol. alkanesulfonate, reduced-FMN:oxygen oxidoreductase (EC 1.14.14.5), encoded by bra:BRADO4512 or pms:KNP414_03066 or pam:PANA_1376 or arh:AHiyo8_35660 or ret:RHE_PB00119.
- HCN + H2S2O3 <=> Thiocyanate + H+ + Sulfite in the cytosol. thiosulfate:cyanide sulfurtranserase (EC 2.8.1.1), encoded by ppsc:EHS13_33120 or gym:GYMC10_5031.
- 3-phosphoadenylylsulfate + trdrd <=> Adenosine 3-5-bisphosphate + H+ + Sulfite + trdox in the cytosol. Phosphoadenylyl-Sulfate Reductase (Thioredoxin) (EC 1.8.4.8), encoded by pnp:IJ22_46170 or pdl:Pyrde_0808.
- Decylubiquinone + 2 H2S2O3 <=> Decylubiquinol + Tetrathionate in the cytosol. thiosulfate:6-decylubiquinone oxidoreductase (EC 1.8.5.2), encoded by pchi:PC41400_13485.
- H2O + Homocysteine => NH3 + H+ + 2-Oxobutyrate + H2S in the cytosol. L-Homocysteine Hydrogen-Sulfide-Lyase (Deaminating; 2-Oxobutanoate-Forming) (EC 4.4.1.2), no gene assigned.
- 5 H2O + 8 Cytochrome c3+ + H2S2O3 <=> 2 Sulfate + 11 H+ + 8 Cytochrome c2+ in the cytosol. rxn40040_c, no gene assigned.